A KEGG organism pathway
Organism: Staphylococcus aureus subsp. aureus USA300_FPR3757 (CA-MRSA) (Prokaryotes > Bacteria > Bacilli > Staphylococcus)
Genes are placed on KEGG's reference pathway by orthology. The organism may not use every step.

Reaction sequence 1
(1) D-Fructose 6-phosphate => D-Glucosamine 6-phosphate. L-Glutamine + D-Fructose 6-phosphate <=> L-Glutamate + D-Glucosamine 6-phosphate (R00768, EC 2.6.1.16). Catalysed by glutamine---fructose-6-phosphate transaminase (isomerizing): glmS (SAUSA300_2104).
(2) D-Glucosamine 6-phosphate => alpha-D-Glucosamine 1-phosphate. alpha-D-Glucosamine 1-phosphate <=> D-Glucosamine 6-phosphate (R02060, EC 5.4.2.10). Catalysed by phosphoglucosamine mutase: glmM (SAUSA300_2111).
(3) alpha-D-Glucosamine 1-phosphate => N-Acetyl-alpha-D-glucosamine 1-phosphate. Acetyl-CoA + alpha-D-Glucosamine 1-phosphate <=> CoA + N-Acetyl-alpha-D-glucosamine 1-phosphate (R05332, EC 2.3.1.157). Catalysed by bifunctional UDP-N-acetylglucosamine pyrophosphorylase / glucosamine-1-phosphate N-acetyltransferase: glmU (SAUSA300_0477).
(4) N-Acetyl-alpha-D-glucosamine 1-phosphate => UDP-N-acetyl-alpha-D-glucosamine. UTP + N-Acetyl-alpha-D-glucosamine 1-phosphate <=> Diphosphate + UDP-N-acetyl-alpha-D-glucosamine (R00416, EC 2.7.7.23). Catalysed by bifunctional UDP-N-acetylglucosamine pyrophosphorylase / glucosamine-1-phosphate N-acetyltransferase: glmU.
(5) UDP-N-acetyl-alpha-D-glucosamine => UDP-N-acetyl-3-(1-carboxyvinyl)-D-glucosamine. Phosphoenolpyruvate + UDP-N-acetyl-alpha-D-glucosamine <=> UDP-N-acetyl-3-(1-carboxyvinyl)-D-glucosamine + Orthophosphate (R00660, EC 2.5.1.7). Catalysed by UDP-N-acetylglucosamine 1-carboxyvinyltransferase: murA (SAUSA300_2055), murA (SAUSA300_2078).
(6) UDP-N-acetyl-3-(1-carboxyvinyl)-D-glucosamine => UDP-N-acetylmuramate. UDP-N-acetylmuramate + NAD+ <=> UDP-N-acetyl-3-(1-carboxyvinyl)-D-glucosamine + NADH + H+ (R03191, EC 1.3.1.98). Catalysed by UDP-N-acetylmuramate dehydrogenase: murB (SAUSA300_0722). Alternatively: UDP-N-acetylmuramate + NADP+ <=> UDP-N-acetyl-3-(1-carboxyvinyl)-D-glucosamine + NADPH + H+ (R03192, EC 1.3.1.98). Catalysed by UDP-N-acetylmuramate dehydrogenase: murB.

Reaction sequence 2
(1) UDP-N-acetyl-alpha-D-glucosamine => UDP-2-acetamido-2,6-dideoxy-beta-L-arabino-hexos-4-ulose. UDP-N-acetyl-alpha-D-glucosamine <=> UDP-2-acetamido-2,6-dideoxy-beta-L-arabino-hexos-4-ulose + H2O (R09697, EC 4.2.1.115). Catalysed by UDP-N-acetylglucosamine 4,6-dehydratase: cap5E (SAUSA300_0156).
(2) UDP-2-acetamido-2,6-dideoxy-beta-L-arabino-hexos-4-ulose <=> UDP-2-acetamido-2,6-dideoxy-beta-L-lyxo-4-hexulose (R12553, EC 1.1.1.367). Catalysed by UDP-2-acetamido-2,6-beta-L-arabino-hexul-4-ose reductase: cap5F (SAUSA300_0157).
(3) UDP-2-acetamido-2,6-dideoxy-beta-L-lyxo-4-hexulose => UDP-2-acetamido-2,6-dideoxy-beta-L-talose. UDP-2-acetamido-2,6-dideoxy-beta-L-lyxo-4-hexulose + NADPH + H+ <=> UDP-2-acetamido-2,6-dideoxy-beta-L-talose + NADP+ (R12552, EC 1.1.1.367). Catalysed by UDP-2-acetamido-2,6-beta-L-arabino-hexul-4-ose reductase: cap5F.
(4) UDP-2-acetamido-2,6-dideoxy-beta-L-talose <=> UDP-N-acetyl-beta-L-fucosamine (R10676, EC 5.1.3.28). Catalysed by UDP-N-acetyl-L-fucosamine synthase: cap5G (SAUSA300_0158).

Reaction sequence 3
(1) alpha-D-Glucose => alpha-D-Glucose 6-phosphate. ATP + alpha-D-Glucose <=> ADP + alpha-D-Glucose 6-phosphate (R01786, EC 2.7.1.2). Catalysed by glucokinase: glk (SAUSA300_1507).
(2) alpha-D-Glucose 6-phosphate => D-Glucose 1-phosphate. D-Glucose 1-phosphate <=> alpha-D-Glucose 6-phosphate (R00959, EC 5.4.2.2). Catalysed by phosphoglucomutase: SAUSA300_2433.
(3) D-Glucose 1-phosphate => UDP-glucose. UTP + D-Glucose 1-phosphate <=> Diphosphate + UDP-glucose (R00289, EC 2.7.7.9). Catalysed by UTP--glucose-1-phosphate uridylyltransferase: galU (SAUSA300_2439).

Reaction sequence 4
(1) UDP-N-acetyl-alpha-D-glucosamine <=> UDP-N-acetyl-D-mannosamine (R00420, EC 5.1.3.14). Catalysed by UDP-N-acetylglucosamine 2-epimerase (non-hydrolysing): cap5P (SAUSA300_0167), SAUSA300_2065.
(2) UDP-N-acetyl-D-mannosamine => UDP-N-acetyl-D-mannosaminouronate. UDP-N-acetyl-D-mannosamine + 2 NAD+ + H2O <=> UDP-N-acetyl-D-mannosaminouronate + 2 NADH + 2 H+ (R03317, EC 1.1.1.336). Catalysed by UDP-N-acetyl-D-mannosaminuronic acid dehydrogenase: cap5O (SAUSA300_0166).

Further reactions
  D-Fructose 6-phosphate <=> D-Mannose 6-phosphate. D-Mannose 6-phosphate <=> D-Fructose 6-phosphate (R00772, EC 5.3.1.8). Catalysed by mannose-6-phosphate isomerase: manA (SAUSA300_2096), manA (SAUSA300_2577).
  UDP-glucose <=> UDP-alpha-D-galactose (R00291, EC 5.1.3.2). Catalysed by UDP-glucose 4-epimerase: SAUSA300_0130.
  alpha-D-Glucose 6-phosphate <=> D-Fructose 6-phosphate (R13199, EC 5.3.1.9). Catalysed by glucose-6-phosphate isomerase: pgi (SAUSA300_0865).
  D-Fructose => D-Fructose 6-phosphate. ATP + D-Fructose <=> ADP + D-Fructose 6-phosphate (R00760, EC 2.7.1.4). Catalysed by fructokinase: SAUSA300_1993.

This pathway is Biosynthesis of nucleotide sugars - Staphylococcus aureus subsp. aureus USA300_FPR3757 (CA-MRSA).
KEGG pathway saa01250
Class: Pathway map

Modules complete in this genome
  UDP-Glc biosynthesis, Glc => UDP-Glc (M00549)
  UDP-L-FucNAc biosynthesis, UDP-GlcNAc => UDP-L-FucNAc (M00923)
  UDP-GlcNAc biosynthesis, prokaryotes, Fru-6P => UDP-GlcNAc (M00909)
  UDP-MurNAc biosynthesis, Fru-6P => UDP-MurNAc (M00995)
  UDP-ManNAcA biosynthesis, UDP-GlcNAc => UDP-ManNAcA (M01014)
